Alternate Carbon Metabolism in an organism or community that the file does not name
Subsystem of bin3_SPAdes_re-assembly_contigs.fa_assembly.RAST.mdl (vicru93/Community-scale-metabolic-modelling-in-AD), a genome-scale metabolic model of an organism or community that the file does not name. It holds 4 reactions and 11 genes.
The model file names no subsystems; reactions are grouped by the subsystem or pathway that their identifiers have in BiGG, VMH, KEGG or MetaCyc, so a group may be only a fragment of its pathway.

1. ATP:D-fructose 6-phosphotransferase, EC 2.7.1.1, 2.7.1.4
   ATP + D-Fructose -> ADP + H+ + D-fructose-6-phosphate  (cytosol)
   Genes: bin3_SPAdes_re-assembly_contigs.fa_assembly.RAST.CDS.1647 and bin3_SPAdes_re-assembly_contigs.fa_assembly.RAST.CDS.1647_mRNA

2. D-mannose-6-phosphate aldose-ketose-isomerase, EC 5.3.1.8
   D-mannose-6-phosphate <-> D-fructose-6-phosphate  (cytosol)
   Genes: bin3_SPAdes_re-assembly_contigs.fa_assembly.RAST.CDS.3359_mRNA and bin3_SPAdes_re-assembly_contigs.fa_assembly.RAST.CDS.390 and bin3_SPAdes_re-assembly_contigs.fa_assembly.RAST.CDS.494 and bin3_SPAdes_re-assembly_contigs.fa_assembly.RAST.CDS.390_mRNA and bin3_SPAdes_re-assembly_contigs.fa_assembly.RAST.CDS.3359

3. Maltodextrin phosphorylase (maltohexaose)
   Phosphate + Maltohexaose <-> Glucose-1-phosphate + Maltopentaose  (cytosol)
   Genes: bin3_SPAdes_re-assembly_contigs.fa_assembly.RAST.CDS.1109 and bin3_SPAdes_re-assembly_contigs.fa_assembly.RAST.CDS.1109_mRNA and bin3_SPAdes_re-assembly_contigs.fa_assembly.RAST.CDS.1804 and bin3_SPAdes_re-assembly_contigs.fa_assembly.RAST.CDS.1804_mRNA

4. Maltodextrin phosphorylase (maltopentaose)
   Phosphate + Maltopentaose <-> Glucose-1-phosphate + Maltotetraose  (cytosol)
   Genes: bin3_SPAdes_re-assembly_contigs.fa_assembly.RAST.CDS.1109 and bin3_SPAdes_re-assembly_contigs.fa_assembly.RAST.CDS.1109_mRNA and bin3_SPAdes_re-assembly_contigs.fa_assembly.RAST.CDS.1804 and bin3_SPAdes_re-assembly_contigs.fa_assembly.RAST.CDS.1804_mRNA